One subsystem of P1_F12 (Mvgnu/glyclact), a genome-scale metabolic model of an organism or community that the file does not name: 10 reactions and 9 genes.
The model file names no subsystems; reactions are grouped by the subsystem or pathway that their identifiers have in BiGG, VMH, KEGG or MetaCyc, so a group may be only a fragment of its pathway.

1. Acetate kinase, EC 2.7.2.1, 2.7.2.15
   Acetate + ATP ⇌ Acetyl phosphate + ADP  (cytosol)
   Genes: BPNFEDHH_00066 or BPNFEDHH_00730

2. Phosphotransacetylase, EC 2.3.1.8
   Acetyl-CoA + Phosphate ⇌ Acetyl phosphate + CoA  (cytosol)
   Genes: BPNFEDHH_00970

3. Alcohol dehydrogenase (L-lactaldehyde), EC 1.1.1.21, 1.1.1.6, 1.1.1.78
   L-Lactaldehyde + NAD+ ⇌ H+ + Methylglyoxal + NADH  (cytosol)
   Genes: BPNFEDHH_01159

4. Alcohol dehydrogenase (ethanol), EC 1.1.1.1, 1.1.1.71
   Ethanol + NAD+ ⇌ Acetaldehyde + H+ + NADH  (cytosol)
   Genes: BPNFEDHH_01597

5. Acetaldehyde dehydrogenase (acetylating), EC 1.2.1.10
   Acetaldehyde + CoA + NAD+ ⇌ Acetyl-CoA + H+ + NADH  (cytosol)
   Genes: BPNFEDHH_01597

6. Succinyl-CoA:acetate CoA transferase, EC 2.8.3.18
   Acetate + Succinyl-CoA ⇌ Acetyl-CoA + Succinate  (cytosol)

7. D-lactate dehydrogenase, EC 1.1.1.28
   D-Lactate + NAD+ ⇌ H+ + NADH + Pyruvate  (cytosol)
   Genes: BPNFEDHH_01338 or BPNFEDHH_01847

8. Pyruvate oxidase
   H+ + O2 + Phosphate + Pyruvate → Acetyl phosphate + CO2 + Hydrogen peroxide  (cytosol)
   Genes: BPNFEDHH_00591

9. Sodium transport out via ABC system, EC 3.6.3.15, 3.6.3.7
   ATP [cytosol] + H2O [cytosol] + Sodium [cytosol] → ADP [cytosol] + H+ [cytosol] + Sodium [extracellular space] + Phosphate [cytosol]
   Genes: BPNFEDHH_01535

10. ITPOXAL
   CO2 + IDP + Phosphoenolpyruvate → ITP + Oxaloacetate  (cytosol)

Genes: BPNFEDHH_01597, BPNFEDHH_00066, BPNFEDHH_00730, BPNFEDHH_01159, BPNFEDHH_01338, BPNFEDHH_01847, BPNFEDHH_01535, BPNFEDHH_00970, BPNFEDHH_00591

Subsystem: Pyruvate metabolism